# Cardiolipin Biosynthesis CL(20:2(11Z,14Z)/14:0/18:2(9Z,12Z)/18:0) (PW230639)

Organism: Homo sapiens
Category: Metabolic

## Description
Cardiolipin (CL) is an important component of the inner mitochondrial membrane where it constitutes about 20% of the total lipid composition. It is essential for the optimal function of numerous enzymes that are involved in mitochondrial energy metabolism (Wikipedia). Cardiolipin biosynthesis occurs mainly in the mitochondria, but there also exists an alternative synthesis route for CDP-diacylglycerol that takes place in the endoplasmic reticulum. This second route may supplement this pathway. All membrane-localized enzymes are coloured dark green in the image. First, dihydroxyacetone phosphate (or glycerone phosphate) from glycolysis is used by the cytosolic enzyme glycerol-3-phosphate dehydrogenase [NAD(+)] to synthesize sn-glycerol 3-phosphate. Second, the mitochondrial outer membrane enzyme glycerol-3-phosphate acyltransferase esterifies an acyl-group to the sn-1 position of sn-glycerol 3-phosphate to form 1-acyl-sn-glycerol 3-phosphate (lysophosphatidic acid or LPA). Third, the enzyme 1-acyl-sn-glycerol-3-phosphate acyltransferase converts LPA into phosphatidic acid (PA or 1,2-diacyl-sn-glycerol 3-phosphate) by esterifying an acyl-group to the sn-2 position of the glycerol backbone. PA is then transferred to the inner mitochondrial membrane to continue cardiolipin synthesis. Fourth, magnesium-dependent phosphatidate cytidylyltransferase catalyzes the conversion of PA into CDP-diacylglycerol. Fifth, CDP-diacylglycerol--glycerol-3-phosphate 3-phosphatidyltransferase synthesizes phosphatidylglycerophosphate (PGP). Sixth, phosphatidylglycerophosphatase and protein-tyrosine phosphatase dephosphorylates PGP to form phosphatidylglycerol (PG). Last, cardiolipin synthase catalyzes the synthesis of cardiolipin by transferring a phosphatidyl group from a second CDP-diacylglycerol to PG. It requires a divalent metal cation cofactor.

## Reactions among these elements
1. Dihydroxyacetone phosphate + NADH => Glycerol 3-phosphate + NAD; catalysed by Glycerol-3-phosphate dehydrogenase [NAD(+)], cytoplasmic (GPD1)
2. Eicosadienoyl-CoA + Glycerol 3-phosphate => Coenzyme A + LysoPA(20:2(11Z,14Z)/0:0); catalysed by Glycerol-3-phosphate acyltransferase (GPAM)

## Proteins
Glycerol-3-phosphate dehydrogenase [NAD(+)], cytoplasmic (GPD1, P21695); 1-Acyl-sn-glycerol-3-phosphate acyltransferase epsilon (AGPAT5, Q9NUQ2); Phosphatidate cytidylyltransferase 2 (CDS2, O95674); CDP-diacylglycerol--glycerol-3-phosphate 3-phosphatidyltransferase, mitochondrial (PGS1, Q32NB8); Phosphatidylglycerophosphatase and protein-tyrosine phosphatase 1 (PTPMT1, Q8WUK0); Cardiolipin synthase (CRLS1, Q9UJA2); Glycerol-3-phosphate acyltransferase

## Genes in the diagram
GPAM

## Metabolites
CDP-DG(18:2(9Z,12Z)/18:0); Coenzyme A; Cytidine monophosphate; Cytidine triphosphate; Dihydroxyacetone phosphate; Eicosadienoyl-CoA; Glycerol 3-phosphate; Hydrogen Ion; LysoPA(20:2(11Z,14Z)/0:0); NAD; NADH; PA(20:2(11Z,14Z)/14:0); PG(16:0/16:0); Phosphate; Pyrophosphate; Tetradecanoyl-CoA ; Water

## References
PMID 16678169, PMID 21173190, PMID 22409430, PMID 18238778, PMID 16460752